One subsystem of SRR9220570.asm1 (Gibbons-Lab/2021_microbiome_course_data), a genome-scale metabolic model of an organism or community that the file does not name: 24 reactions.
The model file names no subsystems; reactions are grouped by the subsystem or pathway that their identifiers have in BiGG, VMH, KEGG or MetaCyc, so a group may be only a fragment of its pathway.

reaction | equation | compartment | EC | gene rule | PMID
1,4-alpha-D-glucan transport via diffusion (extracellular to periplasm) irreversible | 1,4-alpha-D-glucan [extracellular space] -> 1,4-alpha-D-glucan [periplasm] | several | 2.4.1.161 | - | -
2 5 diketo D gluconate transport via diffusion  extracellular to periplasm | 2,5-diketo-D-gluconate [extracellular space] <-> 2,5-diketo-D-gluconate [periplasm] | several | - | - | -
3OXOADPt LPAREN ex RPAREN | 3-Oxoadipate [extracellular space] <-> 3-Oxoadipate [periplasm] | several | - | - | -
Protocatechuate outher membrane transport | 3,4-Dihydroxybenzoate [extracellular space] <-> 3,4-Dihydroxybenzoate [periplasm] | several | - | - | -
4-Hydroxybenzoate transport (extracellular) | 4-Hydroxybenzoate [extracellular space] <-> 4-Hydroxybenzoate [periplasm] | several | - | - | -
4 Oxopentanoate transport via diffusion | 4 Oxopentanoate [extracellular space] <-> 4 Oxopentanoate [periplasm] | several | - | - | -
Adenosine transport via diffusion (extracellular to periplasm) | Adenosine [extracellular space] <-> Adenosine [periplasm] | several | - | - | -
Benzyl alcohol transport via diffusion (extraorganism to periplasm) | Benzyl alcohol [periplasm] <-> Benzyl alcohol [extracellular space] | several | - | - | -
Co transport via diffusion (extracellular to periplasm) | Carbon monoxide [extracellular space] <-> Carbon monoxide [periplasm] | several | - | none (spontaneous) | -
Creatine transport via diffusion  extracellular to periplasm | Creatine cytosol [extracellular space] <-> Creatine cytosol [periplasm] | several | - | - | -
Creatinine transport via diffusion  extracellular to periplasm | Creatinine [extracellular space] <-> Creatinine [periplasm] | several | - | - | -
Ferric-dicitrate transport via ton system (extracellular) | Fe(III)dicitrate [extracellular space] + H+ [periplasm] -> Fe(III)dicitrate [periplasm] + H+ [cytosol] | several | - | - | -
Fe-enterobactin transport via ton system (extracellular) | Fe-enterobactin [extracellular space] + H+ [periplasm] -> Fe-enterobactin [periplasm] + H+ [cytosol] | several | - | - | -
Glutarate transport via diffusion  extracellular to periplasm | Glutarate [extracellular space] <-> Glutarate [periplasm] | several | - | - | -
Bicarbonate transport via diffusion (extracellular to periplasm) | Bicarbonate [extracellular space] <-> Bicarbonate [periplasm] | several | - | - | -
MaltoseMaltotriose transport via diffusion (extracellular to periplasm) irreversible | Maltose [extracellular space] -> Maltose [periplasm] | several | - | - | -
Phenylethanol transport difusion | Phenylethyl alcohol [extracellular space] <-> Phenylethyl alcohol [periplasm] | several | - | - | -
R 3 Hydroxy acid transport diffusion C100  extracellular to periplasm | 3 hydroxydecanoic acid [periplasm] <-> 3 hydroxydecanoic acid [extracellular space] | several | - | - | -
R 3 Hydroxy acid transport diffusion C101  extracellular to periplasm | 3 Hydroxy 4Z decenic acid [periplasm] <-> 3 Hydroxy 4Z decenic acid [extracellular space] | several | - | - | -
R 3 Hydroxy acid transport diffusion C140  extracellularperiplasm | 3 Hydroxytetradecanoic acid [periplasm] <-> 3 Hydroxytetradecanoic acid [extracellular space] | several | - | - | -
R 3 Hydroxy acid transport diffusion C80  extracellular to periplasm | 3 hydroxyoctanoic acid [periplasm] <-> 3 hydroxyoctanoic acid [extracellular space] | several | - | - | -
Salmochelin S4 Fe III transport via ton system extracellular | H+ [periplasm] + Salmochelin-S4-Fe-III [extracellular space] -> H+ [cytosol] + Salmochelin-S4-Fe-III [periplasm] | several | - | - | -
Trinitrotoluene transport via diffusion  extracellular to periplasm  irreversible | 2 4 6 Trinitrotoluene [extracellular space] -> 2 4 6 Trinitrotoluene [periplasm] | several | - | - | -
Uridine transport via diffusion (extracellular to periplasm) | Uridine [extracellular space] <-> Uridine [periplasm] | several | - | - | -

Subsystem: Transport, Outer Membrane